Lysine degradation in Methanosphaerula palustris (strain ATCC BAA-1556 / DSM 19958 / E1-9c)
Subsystem of Path2Models BMID000000141728, a genome-scale metabolic model of Methanosphaerula palustris (strain ATCC BAA-1556 / DSM 19958 / E1-9c). It holds 2 reactions and 2 genes.
The model assigns no subsystems; reactions are grouped by the KEGG pathway of their KEGG reaction, so a group may be only a fragment of its pathway. Arrows are two-way because the pipeline did not curate directions.

1. Acetyl-CoA:acetyl-CoA C-acetyltransferase (MNXR341_i), EC 2.3.1.16, 2.3.1.9
   CoA + acetoacetyl-CoA(4-) ⇌ 2 acetyl-CoA(4-)  (intracellular)
   Genes: MPAL_RS12515 [Mpal_2509]

2. L-2-aminoadipate:2-oxoglutarate aminotransferase (MNXR30562_i), EC 2.6.1.39
   2-oxoglutarate + L-2-aminoadipate ⇌ 2-oxoadipate(2-) + L-glutamate  (intracellular)
   Genes: MPAL_RS08350 [Mpal_1681]